One subsystem of Lactobacillus nasuensis JCM 17158 (Tjmoutinho/Lactobacillus), a genome-scale metabolic model of Lacticaseibacillus nasuensis JCM 17158: 13 reactions and 16 genes.
The model file names no subsystems; reactions are grouped by the subsystem or pathway that their identifiers have in BiGG, VMH, KEGG or MetaCyc, so a group may be only a fragment of its pathway.

1. UDPglucose 4-epimerase, EC 5.1.3.2
   UDP-glucose ⇌ UDP-galactose  (cytosol)
   Genes: 1291734_._4_._peg_._662

2. UTP:alpha-D-galactose-1-phosphate uridylyltransferase, EC 2.7.7.10
   UTP + D-Galactose 1-phosphate ⇌ PPi + UDP-galactose  (cytosol)
   Genes: 1291734_._4_._peg_._1489

3. D-Galactose 6-phosphate ketol-isomerase, EC 5.3.1.26
   6-Phospho-D-galactose ⇌ D-Tagatose 6-phosphate  (cytosol)
   Genes: 1291734_._4_._peg_._575

4. UTP:D-Tagatose 6-phosphate 1-phosphotransferase, EC 2.7.1.11
   UTP + D-Tagatose 6-phosphate ⇌ UDP + H+ + D-Tagatose 1,6-biphosphate  (cytosol)
   Genes: 1291734_._4_._peg_._2074

5. CTP:D-Tagatose 6-phosphate 1-phosphotransferase, EC 2.7.1.11
   CTP + D-Tagatose 6-phosphate ⇌ H+ + CDP + D-Tagatose 1,6-biphosphate  (cytosol)
   Genes: 1291734_._4_._peg_._2074

6. ATP:D-tagatose-6-phosphate 1-phosphotransferase, EC 2.7.1.11, 2.7.1.144, 2.7.1.56
   ATP + D-Tagatose 6-phosphate ⇌ ADP + H+ + D-Tagatose 1,6-biphosphate  (cytosol)
   Genes: 1291734_._4_._peg_._1189 or 1291734_._4_._peg_._1157 or 1291734_._4_._peg_._2074 or 1291734_._4_._peg_._1488

7. ITP:D-Tagatose 6-phosphate 1-phosphotransferase, EC 2.7.1.11
   ITP + D-Tagatose 6-phosphate ⇌ H+ + IDP + D-Tagatose 1,6-biphosphate  (cytosol)
   Genes: 1291734_._4_._peg_._2074

8. a-galactosidase (stachyose), EC 3.2.1.22
   H2O + Stachyose → Galactose + Melitose  (cytosol)
   Genes: 1291734_._4_._peg_._180 or 1291734_._4_._peg_._573

9. melibiose galactohydrolase, EC 3.2.1.22
   H2O + Melibiose ⇌ D-Glucose + Galactose  (cytosol)
   Genes: 1291734_._4_._peg_._180 or 1291734_._4_._peg_._573

10. ATP:D-galactose 1-phosphotransferase, EC 2.7.1.6
   ATP + Galactose ⇌ ADP + H+ + D-Galactose 1-phosphate  (cytosol)
   Genes: 1291734_._4_._peg_._1488

11. Raffinose galactohydrolase, EC 3.2.1.22
   H2O + Melitose → Sucrose + Galactose  (cytosol)
   Genes: 1291734_._4_._peg_._180 or 1291734_._4_._peg_._573

12. sucrose glucohydrolase, EC 3.2.1.10, 3.2.1.20, 3.2.1.48
   H2O + Sucrose → D-Glucose + D-Fructose  (cytosol)
   Genes: (1291734_._4_._peg_._1428 or 1291734_._4_._peg_._1446 or 1291734_._4_._peg_._1723) or (1291734_._4_._peg_._1402 or 1291734_._4_._peg_._1870 or 1291734_._4_._peg_._1876 or 1291734_._4_._peg_._467)

13. rxn03838, EC 3.2.1.22
   H2O + Manninotriose → Galactose + Melibiose  (cytosol)
   Genes: 1291734_._4_._peg_._180 or 1291734_._4_._peg_._573

Genes: 1291734_._4_._peg_._2074, 1291734_._4_._peg_._1189, 1291734_._4_._peg_._1157, 1291734_._4_._peg_._1488, 1291734_._4_._peg_._662, 1291734_._4_._peg_._1428, 1291734_._4_._peg_._1446, 1291734_._4_._peg_._1723, 1291734_._4_._peg_._1402, 1291734_._4_._peg_._1870, 1291734_._4_._peg_._1876, 1291734_._4_._peg_._467, 1291734_._4_._peg_._575, 1291734_._4_._peg_._180, 1291734_._4_._peg_._573, 1291734_._4_._peg_._1489

Subsystem: Galactose metabolism